One subsystem of The Consensus Genome-Scale Metabolic Model of Yeast (saranicolesousa/S4WC), a genome-scale metabolic model of Saccharomyces cerevisiae S288C: 43 reactions and 20 genes.

- oleoyl-CoA + episterol <-> CoA + episteryl oleate in the endoplasmic reticulum membrane. acyl-CoA:sterol acyltransferase (oleoyl-CoA:episterol), ER membrane (EC 2.3.1.26), encoded by ARE1. PMID 10672016.
- oleoyl-CoA + ergosterol -> CoA + ergosteryl oleate in the endoplasmic reticulum membrane. acyl-CoA:sterol acyltransferase (oleoyl-CoA:ergosterol), ER membrane (EC 2.3.1.26), encoded by ARE1 or ARE2. PMID 10672016. rxnDirection curated (PR #227)
- oleoyl-CoA + fecosterol <-> CoA + fecosteryl oleate in the endoplasmic reticulum membrane. acyl-CoA:sterol acyltransferase (oleoyl-CoA:fecosterol), ER membrane (EC 2.3.1.26), encoded by ARE1. PMID 10672016.
- oleoyl-CoA + lanosterol -> CoA + lanosteryl oleate in the endoplasmic reticulum membrane. acyl-CoA:sterol acyltransferase (oleoyl-CoA:lanosterol), ER membrane (EC 2.3.1.26), encoded by ARE1. PMID 10672016. rxnDirection curated (PR #227)
- oleoyl-CoA + zymosterol <-> CoA + zymosteryl oleate in the endoplasmic reticulum membrane. acyl-CoA:sterol acyltransferase (oleoyl-CoA:zymosterol), ER membrane (EC 2.3.1.26), encoded by ARE1. PMID 10672016.
- palmitoleoyl-CoA(4-) + episterol <-> CoA + episteryl palmitoleate in the endoplasmic reticulum membrane. acyl-CoA:sterol acyltransferase (palmitoleoyl-CoA:episterol), ER membrane (EC 2.3.1.26), encoded by ARE1. PMID 10672016.
- palmitoleoyl-CoA(4-) + ergosterol <-> CoA + ergosteryl palmitoleate in the endoplasmic reticulum membrane. acyl-CoA:sterol acyltransferase (palmitoleoyl-CoA:ergosterol), ER membrane (EC 2.3.1.26), encoded by ARE1 or ARE2. PMID 10672016.
- palmitoleoyl-CoA(4-) + fecosterol <-> CoA + fecosteryl palmitoleate in the endoplasmic reticulum membrane. acyl-CoA:sterol acyltransferase (palmitoleoyl-CoA:fecosterol), ER membrane (EC 2.3.1.26), encoded by ARE1. PMID 10672016.
- palmitoleoyl-CoA(4-) + lanosterol <-> CoA + lanosteryl palmitoleate in the endoplasmic reticulum membrane. acyl-CoA:sterol acyltransferase (palmitoleoyl-CoA:lanosterol), ER membrane (EC 2.3.1.26), encoded by ARE1. PMID 10672016.
- palmitoleoyl-CoA(4-) + zymosterol <-> CoA + zymosteryl palmitoleate in the endoplasmic reticulum membrane. acyl-CoA:sterol acyltransferase (palmitoleoyl-CoA:zymosterol), ER membrane (EC 2.3.1.26), encoded by ARE1. PMID 10672016.
- ergosta-5,7,22,24(28)-tetraen-3beta-ol + H+ + NADPH -> ergosterol + NADP(+) in the endoplasmic reticulum. C-s24 sterol reductase (EC 1.3.1.71), encoded by ERG4.
- (S)-2,3-epoxysqualene -> lanosterol in the cytoplasm. lanosterol synthase (EC 5.4.99.7), encoded by ERG7.
- 2 H+ + lanosterol + 3 NADPH + 3 oxygen -> 4,4-dimethyl-5alpha-cholesta-8,14,24-trien-3beta-ol + formate + 4 H2O + 3 NADP(+) in the cytoplasm. cytochrome P450 lanosterol 14-alpha-demethylase (NADP) (EC 1.14.13.70, 1.6.2.4), encoded by ERG11 and NCP1. PMID 10622712.
- 4,4-dimethyl-5alpha-cholesta-8,14,24-trien-3beta-ol + H+ + NADPH -> 14-demethyllanosterol + NADP(+) in the cytoplasm. C-14 sterol reductase (EC 1.3.1.70), encoded by ERG24.
- 14-demethyllanosterol [cytoplasm] + 5 H+ [cytoplasm] + 3 oxygen [cytoplasm] + 6 ferrocytochrome b5 [endoplasmic reticulum membrane] -> 4beta-methylzymosterol-4alpha-carboxylic acid [cytoplasm] + 4 H2O [cytoplasm] + 6 ferricytochrome b5 [endoplasmic reticulum membrane]. C-4 sterol methyl oxidase (4,4-dimethylzymosterol) (EC 1.14.13.72), encoded by ERG25. model.S(601,217) curated (PR #222)
- 4beta-methylzymosterol-4alpha-carboxylic acid + NAD -> 3-dehydro-4-methylzymosterol + CO2 + NADH in the cytoplasm. C-3 sterol dehydrogenase (4-methylzymosterol) (EC 1.1.1.170), encoded by ERG26. model.S(601,211) curated (PR #222)
- 3-dehydro-4-methylzymosterol + H+ + NADPH -> 4alpha-methylzymosterol + NADP(+) in the cytoplasm. C-3 sterol keto reductase (4-methylzymosterol) (EC 1.1.1.270), encoded by ERG27.
- 4alpha-methylzymosterol + H+ + NADPH + oxygen -> H2O + NADP(+) + zymosterol intermediate 1a in the cytoplasm. C-4 methyl sterol oxidase (EC 1.14.13.72), encoded by ERG25.
- NADP(+) + zymosterol intermediate 1c -> CO2 + NADPH + zymosterol intermediate 2 in the cytoplasm. C-3 sterol dehydrogenase (EC 1.1.1.170), encoded by ERG26. PMID 22194828. model.S(601,210) curated (PR #222)
- H+ + NADPH + zymosterol intermediate 2 -> NADP(+) + zymosterol in the cytoplasm. C-3 sterol keto reductase (zymosterol) (EC 1.1.1.270), encoded by ERG27.
- S-adenosyl-L-methionine + zymosterol -> fecosterol + H+ + S-adenosyl-L-homocysteine in the cytoplasm. S-adenosyl-methionine delta-24-sterol-c-methyltransferase (EC 2.1.1.41), encoded by ERG6.
- fecosterol -> episterol in the cytoplasm. C-8 sterol isomerase (EC 5.-.-.-), encoded by ERG2.
- episterol + H+ + NADPH + oxygen -> ergosta-5,7,24(28)-trien-3beta-ol + 2 H2O + NADP(+) in the cytoplasm. C-5 sterol desaturase (EC 1.14.19.20), encoded by ERG3.
- ergosta-5,7,24(28)-trien-3beta-ol + H+ + NADPH + oxygen -> ergosta-5,7,22,24(28)-tetraen-3beta-ol + 2 H2O + NADP(+) in the cytoplasm. C-22 sterol desaturase (NADP) (EC 1.14.19.41), encoded by ERG5.
- oxygen + S-adenosyl-L-methionine + zymosterol -> ergosta-5,7,22,24(28)-tetraen-3beta-ol + H+ + 2 H2O + S-adenosyl-L-homocysteine in the cytoplasm. cholestenol delta-isomerase, lumped reaction, no gene assigned.
- H+ + NADPH + oxygen + zymosterol intermediate 1a -> 2 H2O + NADP(+) + zymosterol intermediate 1b in the cytoplasm. C-4 methyl sterol oxidase (EC 1.14.13.72), encoded by ERG25.
- NADPH + oxygen + zymosterol intermediate 1b -> H2O + NADP(+) + zymosterol intermediate 1c in the cytoplasm. C-4 methyl sterol oxidase (EC 1.14.13.72), encoded by ERG25. PMID 22194828. model.S(601,216) curated (PR #222)
- H+ + NADH + oxygen + squalene -> (S)-2,3-epoxysqualene + H2O + NAD in the endoplasmic reticulum. squalene epoxidase (NAD) (EC 1.14.14.17), encoded by ERG1. PMID 10622712.
- H+ + NADPH + oxygen + squalene -> (S)-2,3-epoxysqualene + H2O + NADP(+) in the endoplasmic reticulum. squalene epoxidase (NADP) (EC 1.14.14.17), encoded by ERG1. PMID 10622712.
- 2 farnesyl diphosphate + H+ + NADPH -> 2 diphosphate + NADP(+) + squalene in the cytoplasm. squalene synthase (EC 2.5.1.21), encoded by ERG9.
- ergosterol + UDP-D-glucose -> ergosterol 3-beta-D-glucoside + H+ + UDP in the cytoplasm. UDP-glucose:ergosterol glucosyltransferase (EC 2.4.1.173), encoded by ATG26. PMID 10224056.
- ergosteryl palmitoleate + H2O -> ergosterol + H+ + palmitoleate in the lipid particle. ergosteryl ester hydrolase (16:1), lipid particle (EC 3.1.1.13), encoded by TGL1 or YEH1. PMID 16835446, 14640980.
- H2O + ergosteryl oleate -> ergosterol + H+ + oleate in the lipid particle. ergosteryl ester hydrolase (18:1), lipid particle (EC 3.1.1.13), encoded by TGL1 or YEH1. PMID 16835446, 14640980.
- H2O + episteryl palmitoleate -> H+ + palmitoleate + episterol in the lipid particle. episteryl ester hydrolase (16:1), lipid particle (EC 3.1.1.13), encoded by YEH1. PMID 16835446.
- H2O + episteryl oleate -> H+ + oleate + episterol in the lipid particle. episteryl ester hydrolase (18:1), lipid particle (EC 3.1.1.13), encoded by YEH1. PMID 16835446.
- H2O + fecosteryl palmitoleate -> fecosterol + H+ + palmitoleate in the lipid particle. fecosteryl ester hydrolase (16:1), lipid particle (EC 3.1.1.13), encoded by YEH1. PMID 16835446.
- H2O + fecosteryl oleate -> fecosterol + H+ + oleate in the lipid particle. fecosteryl ester hydrolase (18:1), lipid particle (EC 3.1.1.13), encoded by YEH1. PMID 16835446.
- H2O + lanosteryl palmitoleate -> H+ + palmitoleate + lanosterol in the lipid particle. lanosteryl ester hydrolase (16:1), lipid particle (EC 3.1.1.13), encoded by YEH1. PMID 16835446.
- H2O + lanosteryl oleate -> H+ + oleate + lanosterol in the lipid particle. lanosteryl ester hydrolase (18:1), lipid particle (EC 3.1.1.13), encoded by YEH1. PMID 16835446.
- H2O + zymosteryl palmitoleate -> H+ + zymosterol + palmitoleate in the lipid particle. zymosteryl ester hydrolase (16:1), lipid particle (EC 3.1.1.13), encoded by YEH1. PMID 16835446.
- H2O + zymosteryl oleate -> H+ + zymosterol + oleate in the lipid particle. zymosteryl ester hydrolase (18:1), lipid particle (EC 3.1.1.13), encoded by YEH1. PMID 16835446.
- H2O + zymosteryl palmitoleate -> H+ + zymosterol + palmitoleate in the cell envelope. zymosteryl ester hydrolase (16:1), cell envelope (EC 3.1.1.13), encoded by YEH2. PMID 15632184.
- H2O + zymosteryl oleate -> H+ + zymosterol + oleate in the cell envelope. zymosteryl ester hydrolase (18:1), cell envelope (EC 3.1.1.13), encoded by YEH2. PMID 15632184.

Genes: ARE1, ARE2, ERG24, ERG5, ERG26, ERG27, ERG25, ERG3, ERG2, ERG4, ERG11, NCP1, ERG7, ERG6, ERG1, ERG9, ATG26, TGL1, YEH1, YEH2

Subsystem: Steroid biosynthesis